One subsystem of Model Exported from COBRA Toolbox (h-escoffier/MetabolicMediaLibrary), a genome-scale metabolic model of Homo sapiens: 5 reactions and 11 genes.

- FAD + Butanoyl Coenzyme A => Crotonoyl Coenzyme A + FADH2 in the mitochondrion. Acyl Coenzyme A Dehydrogenase (Butanoyl Coenzyme A), Mitochondrial (EC 1.3.99.2), encoded by ACAD10 or ACADSB or ACADS or ACADM or ACAD11 or ACAD8 or ACAD9. PMID 2565344. Assume NAD/NADH as acceptors Lumped long-chain acyl-CoA dehydrogenase (EC 1.3.99.13) This reaction is therefore equilivalent to trans-2-enoyl-CoA reductase (NAD) (EC 1.3.1.44)
- H2O + Crotonoyl Coenzyme A <=> (R)-3-Hydroxybutanoyl Coenzyme A in the mitochondrion. 3-Hydroxybutyryl Coenzyme A Dehydratase, Mitochondrial (EC 4.2.1.55), encoded by ECHDC2. PMID 9073515. NCD. rat gene that is homologous to the human gene encodes for this activity
- NAD+ + (R)-3-Hydroxybutyrate <=> H+ + NADH + Acetoacetate in the mitochondrion. (R)-3-Hydroxybutanoate:NAD+ Oxidoreductase (EC 1.1.1.30), encoded by BDH1 or BDH1 or BDH1. PMID 1639787, 8679568.
- 2-Oxoglutarate + FADH2 => FAD + 2-Hydroxyglutarate in the cytoplasm. 2-Hydroxyglutarate: (Acceptor) 2-Oxidoreductase (EC 1.1.99.2), encoded by L2HGDH. KEGG R03534.
- H+ + 2-Oxoglutarate + NADH => NAD+ + 2-Hydroxyglutarate in the cytoplasm. HMR_0719 (EC 1.1.1.95), encoded by PHGDH. KEGG R08198.

Subsystem: Butanoate metabolism